Cardiolipin Biosynthesis CL(13:0/21:0/21:0/24:0) (SMP0623130)

Organism: Rattus norvegicus
Category: Metabolite Pathway / Metabolic
Propagated by homology from SMP0195900

Summary
Cardiolipin (CL) is an important component of the inner mitochondrial membrane where it constitutes about 20% of the total lipid composition. It is essential for the optimal function of numerous enzymes that are involved in mitochondrial energy metabolism (Wikipedia). Cardiolipin biosynthesis occurs mainly in the mitochondria, but there also exists an alternative synthesis route for CDP-diacylglycerol that takes place in the endoplasmic reticulum. This second route may supplement this pathway. All membrane-localized enzymes are coloured dark green in the image. First, dihydroxyacetone phosphate (or glycerone phosphate) from glycolysis is used by the cytosolic enzyme glycerol-3-phosphate dehydrogenase [NAD(+)] to synthesize sn-glycerol 3-phosphate. Second, the mitochondrial outer membrane enzyme glycerol-3-phosphate acyltransferase esterifies an acyl-group to the sn-1 position of sn-glycerol 3-phosphate to form 1-acyl-sn-glycerol 3-phosphate (lysophosphatidic acid or LPA). Third, the enzyme 1-acyl-sn-glycerol-3-phosphate acyltransferase converts LPA into phosphatidic acid (PA or 1,2-diacyl-sn-glycerol 3-phosphate) by esterifying an acyl-group to the sn-2 position of the glycerol backbone. PA is then transferred to the inner mitochondrial membrane to continue cardiolipin synthesis. Fourth, magnesium-dependent phosphatidate cytidylyltransferase catalyzes the conversion of PA into CDP-diacylglycerol. Fifth, CDP-diacylglycerol--glycerol-3-phosphate 3-phosphatidyltransferase synthesizes phosphatidylglycerophosphate (PGP). Sixth, phosphatidylglycerophosphatase and protein-tyrosine phosphatase dephosphorylates PGP to form phosphatidylglycerol (PG). Last, cardiolipin synthase catalyzes the synthesis of cardiolipin by transferring a phosphatidyl group from a second CDP-diacylglycerol to PG. It requires a divalent metal cation cofactor.

References
PMID 15057822, PMID 22673903, PMID 15489334, PMID 15632090